AGORA2 Staphylococcus aureus M0102: ROS detoxification
Organism: Staphylococcus aureus M0102
3 reactions and 8 genes.

- 2 H+ + 2 superoxide -> Hydrogen peroxide + O2 in the cytosol. Superoxide Dismutase (EC 1.15.1.1), encoded by (SWO_RS10950 or SWO_RS04070) or (SWO_RS10950 or SWO_RS04070).
- Hydrogen peroxide + Reduced thioredoxin -> 2 H2O + Oxidized thioredoxin in the cytosol. hydrogen peroxide reductase (thioredoxin) (EC 1.11.1.7), encoded by SWO_RS07740 or SWO_RS12965 or SWO_RS07770 or SWO_RS15840 or SWO_RS08940.
- 2 Hydrogen peroxide -> 2 H2O + O2 in the cytosol. Hydrogen-Peroxide:Hydrogen-Peroxide Oxidoreductase Ec:1.11.1.6, encoded by SWO_RS09895.